Glycolysis / Gluconeogenesis in Parabacteroides sp. HGS0025
Subsystem of 1078087.0 (lanl/friendlyNets), a genome-scale metabolic model of Parabacteroides sp. HGS0025. It holds 15 reactions and 21 genes.
The model file names no subsystems; reactions are grouped by the subsystem or pathway that their identifiers have in BiGG, VMH, KEGG or MetaCyc, so a group may be only a fragment of its pathway.

- Oxaloacetate + ATP → CO2 + Phosphoenolpyruvate + ADP in the cytosol. ATP:oxaloacetate carboxy-lyase (transphosphorylating;phosphoenolpyruvate-forming) (EC 4.1.1.49), encoded by KKB46631.1.
- 2-Phospho-D-glycerate ⇌ H2O + Phosphoenolpyruvate in the cytosol. 2-phospho-D-glycerate hydro-lyase (phosphoenolpyruvate-forming) (EC 4.2.1.11), encoded by KKB47899.1 or KKB45851.1.
- ATP + Pyruvate → ADP + Phosphoenolpyruvate + H+ in the cytosol. ATP:pyruvate 2-O-phosphotransferase (EC 2.7.1.40), encoded by KKB46518.1.
- NAD + Phosphate + Glyceraldehyde3-phosphate ⇌ 1,3-Bisphospho-D-glycerate + NADH + H+ in the cytosol. D-Glyceraldehyde-3-phosphate:NAD+ oxidoreductase(phosphorylating) (EC 1.2.1.12, 1.2.1.59), encoded by KKB49934.1.
- ATP + 3-Phosphoglycerate ⇌ ADP + 1,3-Bisphospho-D-glycerate in the cytosol. ATP:3-phospho-D-glycerate 1-phosphotransferase (EC 2.7.2.3), encoded by KKB51945.1.
- beta-D-Glucose 6-phosphate ⇌ D-fructose-6-phosphate in the cytosol. beta-D-Glucose 6-phosphate ketol-isomerase (EC 5.3.1.9), encoded by KKB52810.1.
- Glyceraldehyde3-phosphate ⇌ Glycerone-phosphate in the cytosol. D-glyceraldehyde-3-phosphate aldose-ketose-isomerase (EC 5.3.1.1), encoded by KKB54365.1.
- 2-Phospho-D-glycerate ⇌ 3-Phosphoglycerate in the cytosol. 2-Phospho-D-glycerate 2,3-phosphomutase (EC 5.4.2.1, 5.4.2.11, 5.4.2.12), encoded by KKB49909.1 or KKB46325.1.
- Ethanol + NAD ⇌ NADH + H+ + Acetaldehyde in the cytosol. Ethanol:NAD+ oxidoreductase (EC 1.1.1.1, 1.1.1.71), encoded by KKB46546.1.
- H2O + NADP + Acetaldehyde ⇌ NADPH + Acetate + 2 H+ in the cytosol. Acetaldehyde:NADP+ oxidoreductase (EC 1.2.1.3, 1.2.1.4, 1.2.1.5), encoded by KKB51323.1.
- Acetate + ATP + CoA → ADP + Phosphate + Acetyl-CoA in the cytosol. Acetate:CoA ligase (ADP-forming) (EC 6.2.1.13), encoded by KKB50820.1.
- ATP + CoA + Acetate → PPi + AMP + Acetyl-CoA + H+ in the cytosol. Acetate:CoA ligase (AMP-forming) (EC 6.2.1.1), encoded by KKB46137.1.
- Pyruvate + TPP + H+ → 2-Hydroxyethyl-ThPP + CO2 in the cytosol. pyruvate:thiamin diphosphate acetaldehydetransferase (decarboxylating) (EC 1.2.4.1, 2.2.1.6, 4.1.1.1), encoded by KKB52501.1 and KKB52500.1.
- Glucose-1-phosphate ⇌ D-glucose-6-phosphate in the cytosol. alpha-D-Glucose 1-phosphate 1,6-phosphomutase (EC 5.4.2.2, 5.4.2.5), encoded by KKB45278.1.
- D-Glucose ⇌ beta-D-Glucose in the cytosol. D-glucose 1-epimerase (EC 5.1.3.3), encoded by KKB49737.1 or KKB46718.1 or KKB49712.1 or KKB52361.1.